One subsystem of AGORA2 Acinetobacter baumannii Canada BC1, a genome-scale metabolic model of Acinetobacter baumannii Canada BC1, version 2.01: 25 reactions and 34 genes.

reaction | equation | compartment | EC | gene rule | PMID
alcohol dehydrogenase (ethanol) | Ethanol + NAD+ <=> Acetaldehyde + H+ + NADH | cytosol | 1.1.1.1, 1.1.1.71 | ACINCANBC1_RS09315 or ACINCANBC1_RS22065 or ACINCANBC1_RS17765 or ACINCANBC1_RS09065 | -
Aldehyde Dehydrogenase (Acetaldehyde, NAD) | Acetaldehyde + H2O + NAD+ => Acetate + 2 H+ + NADH | cytosol | 1.2.1.3, 1.2.1.5 | ACINCANBC1_RS19830 or ACINCANBC1_RS10615 or ACINCANBC1_RS14930 or ACINCANBC1_RS21065 or ACINCANBC1_RS20870 or ACINCANBC1_RS14750 or ACINCANBC1_RS22080 | -
Acetyl Coenzyme A Synthetase | Acetate + ATP + CoA => Acetyl-CoA + AMP + Diphosphate | cytosol | 6.2.1.1 | ACINCANBC1_RS08695 | -
pyruvate dehydrogenase (dihydrolipoamide) reversible | S-Acetyldihydrolipoamide + CoA <=> Acetyl-CoA + dihydrolipoamide | cytosol | 2.3.1.12 | ACINCANBC1_RS08605 or ACINCANBC1_RS18640 | -
pyruvate dehydrogenase (dihydrolipoamide dehydrogenase) | dihydrolipoamide + NAD+ => H+ + lipoamide + NADH | cytosol | 1.8.1.4 | ACINCANBC1_RS16910 or ACINCANBC1_RS09145 or ACINCANBC1_RS18635 | -
Thiamin diphosphate carboxylase | Acetaldehyde + Thiamine diphosphate <=> Hydroxy ethyl Thiamin diphosphate | cytosol | - | ACINCANBC1_RS21055 | -
aldehyde dehydrogenase D glyceraldehyde NAD | D-Glyceraldehyde + H2O + NAD+ => D-glycerate + 2 H+ + NADH | cytosol | - | ACINCANBC1_RS21065 or ACINCANBC1_RS20870 or ACINCANBC1_RS10615 or ACINCANBC1_RS19830 or ACINCANBC1_RS14930 or ACINCANBC1_RS22080 or ACINCANBC1_RS14750 | -
Enolase | D-Glycerate 2-phosphate <=> H2O + Phosphoenolpyruvate | cytosol | 4.2.1.11 | 903924.3.2490_3.peg | -
Pyruvate Kinase | ADP + H+ + Phosphoenolpyruvate => ATP + Pyruvate | cytosol | 2.7.1.40 | - | -
L-Lactate Dehydrogenase | L-lactate + NAD+ <=> H+ + NADH + Pyruvate | cytosol | 1.1.1.27 | ACINCANBC1_RS07605 | -
phosphoenolpyruvate synthase | ATP + H2O + Pyruvate => AMP + 2 H+ + Phosphoenolpyruvate + phosphate | cytosol | 2.7.9.2 | ACINCANBC1_RS22395 | -
fructose-1-phosphate kinase | ATP + D-Fructose 1-phosphate => ADP + D-Fructose 1,6-bisphosphate + H+ | cytosol | 2.7.1.56 | unknown gene and ACINCANBC1_RS17350 | -
Fructose-Bisphosphate Aldolase | D-Fructose 1,6-bisphosphate <=> Dihydroxyacetone phosphate + Glyceraldehyde 3-phosphate | cytosol | 4.1.2.13 | 903924.3.1710_5.peg | -
Triose-Phosphate Isomerase | Dihydroxyacetone phosphate <=> Glyceraldehyde 3-phosphate | cytosol | 5.3.1.1 | 903924.3.2351_45.peg | -
Glyceraldehyde-3-Phosphate Dehydrogenase | Glyceraldehyde 3-phosphate + NAD+ + phosphate <=> 3-Phospho-D-glyceroyl phosphate + H+ + NADH | cytosol | 1.2.1.12, 1.2.1.59 | 903924.3.201_13.peg or 903924.3.2175_11.peg | -
D-Glyceraldehyde-3-phosphate:NADP+ oxidoreductase(phosphorylating) | Glyceraldehyde 3-phosphate + NADP+ + phosphate <=> 3-Phospho-D-glyceroyl phosphate + H+ + NADPH | cytosol | 1.2.1.13, 1.2.1.59 | 903924.3.201_13.peg or 903924.3.3381_15.peg | -
Phosphoglycerate Kinase | 3-Phospho-D-glycerate + ATP <=> 3-Phospho-D-glyceroyl phosphate + ADP | cytosol | 2.7.2.3 | 903924.3.1708_30.peg | -
Fructose-Bisphosphatase | D-Fructose 1,6-bisphosphate + H2O => D-Fructose 6-phosphate + phosphate | cytosol | 3.1.3.11 | 903924.3.3441_8.peg | -
beta-D-Glucose 6-phosphate ketol-isomerase | beta-D-glucose 6-phosphate <=> D-Fructose 6-phosphate | cytosol | 5.3.1.9 | ACINCANBC1_RS07580 | -
Glucose-6-Phosphate Isomerase | D-Glucose 6-phosphate <=> D-Fructose 6-phosphate | cytosol | 5.3.1.9 | 903924.3.534_27.peg | -
Phosphoenolpyruvate Carboxykinase (GTP) | GTP + Oxaloacetate => CO2 + GDP + Phosphoenolpyruvate | cytosol | 4.1.1.32 | 903924.3.1308_21.peg | -
Phosphofructokinase | ATP + D-Tagatose 6-phosphate => ADP + H+ + D-Tagatose 1,6-biphosphate | cytosol | 2.7.1.11 | unknown gene and ACINCANBC1_RS17350 | -
Phosphoglycerate Mutase | D-Glycerate 2-phosphate <=> 3-Phospho-D-glycerate | cytosol | 5.4.2.1, 5.4.2.11, 5.4.2.12 | 903924.3.642_34.peg | -
Phosphoglucomutase | D-Glucose 1-phosphate <=> D-Glucose 6-phosphate | cytosol | 5.4.2.2, 5.4.2.5, 5.4.2.8 | ACINCANBC1_RS20275 | -
alpha-D-Glucose 6-phosphate ketol-isomerase | D-Glucose 6-phosphate <=> beta-D-glucose 6-phosphate | cytosol | 5.3.1.9 | ACINCANBC1_RS07580 | -

Subsystem: Glycolysis/gluconeogenesis